One subsystem of DL (cumbof/muODE), a genome-scale metabolic model of an organism or community that the file does not name: 6 reactions and 3 genes.

- L-Alanine <=> D-Alanine in the cytosol. alanine racemase (EC 5.1.1.10, 5.1.1.1), encoded by CP102280_1_1284 or CP102280_1_2161 or CP102280_1_2162.
- L-Glutamine <=> D-Glutamine in the cytosol. glutamine racemase (EC 5.1.1.10, 5.1.1.1), encoded by CP102280_1_1284 or CP102280_1_2161 or CP102280_1_2162.
- L-Serine <=> D-Serine in the cytosol. serine racemase (EC 5.1.1.10, 5.1.1.1), encoded by CP102280_1_1284 or CP102280_1_2161 or CP102280_1_2162.
- Ornithine <=> D-Ornithine in the cytosol. ornithine racemase (EC 5.1.1.10, 5.1.1.1), encoded by CP102280_1_1284 or CP102280_1_2161 or CP102280_1_2162.
- L-Cysteine <=> D-Cysteine in the cytosol. 2-Amino-3-mercaptopropionic acid racemase (EC 5.1.1.10, 5.1.1.1), encoded by CP102280_1_1284 or CP102280_1_2161 or CP102280_1_2162.
- L-Amino acid <=> D-Amino acid in the cytosol. amino-acid racemase (EC 5.1.1.10, 5.1.1.1), encoded by CP102280_1_1284 or CP102280_1_2161 or CP102280_1_2162.

Subsystem: L-alanine degradation I